Nitrogen metabolism in an organism or community that the file does not name
Subsystem of Model Exported from COBRA Toolbox (emilpaulitz/PCM), a genome-scale metabolic model of an organism or community that the file does not name. It holds 8 reactions and 8 genes.

reaction | equation | compartment | EC | gene rule | PMID
R01395: ATP:carbamate phosphotransferase | Adenosine 5-triphosphate + Carbamate <-> Adenosine 5-diphosphate + H+, proton + Carbamoyl phosphate | chloroplast | 6.3.5.5 | ATBur_0_1G36520 or ATBur_0_3G36790 | -
R00021: L-glutamate:ferredoxin oxidoreductase (transaminating) | alpha-Ketoglutarate, 2-Oxoglutarate + Glutamine + 2 H+, proton + 2 Reduced ferredoxin -> 2 Glutamate + 2 Oxidized ferredoxin | chloroplast | 1.4.7.1 | ATBur_0_2G39900 or ATBur_0_5G13080 or ATBur_0_5G52300 | -
R00248: L-glutamate:NADP+ oxidoreductase (deaminating) | H2O, water + NADP+ + Glutamate <-> NADPH + Ammonia + alpha-Ketoglutarate, 2-Oxoglutarate + H+, proton | chloroplast | 1.4.1.13, 1.4.1.3, 1.4.1.4 | - | -
R00093: L-glutamate:NAD+ oxidoreductase (transaminating) | NADH + alpha-Ketoglutarate, 2-Oxoglutarate + Glutamine + H+, proton -> NAD+ + 2 Glutamate | chloroplast | 1.4.1.14 | ATBur_0_5G52300 | -
R00243: L-glutamate:NAD+ oxidoreductase (deaminating) | H2O, water + NAD+ + Glutamate <-> NADH + Ammonia + alpha-Ketoglutarate, 2-Oxoglutarate + H+, proton | chloroplast | 1.4.1.14, 1.4.1.2, 1.4.1.3 | At5g53460 | -
R00114: L-glutamate:NADP+ oxidoreductase (transaminating) | NADPH + alpha-Ketoglutarate, 2-Oxoglutarate + Glutamine + H+, proton -> NADP+ + 2 Glutamate | chloroplast | 1.4.1.13 | ATBur_0_5G52300 | -
R10092: carbonate hydro-lyase (carbon-dioxide-forming) | H+, proton + Bicarbonate <-> H2O, water + CO2, carbon dioxide | chloroplast | 4.2.1.1 | ATBur_0_3G10570 | -
R00149: carbon-dioxide:ammonia ligase (ADP-forming,carbamate-phosphorylating) | H2O, water + 2 Adenosine 5-triphosphate + CO2, carbon dioxide + Ammonia -> 2 Adenosine 5-diphosphate + Orthophosphate + 3 H+, proton + Carbamoyl phosphate | chloroplast | 6.3.4.16 | At1g29900 | -